A KEGG organism pathway
Organism: Streptomyces phaeolivaceus (Prokaryotes > Bacteria > Actinomycetota > Streptomyces)
Derived from the reference map by orthology, which does not show that the pathway is active here.

## Reaction sequence 1
Step 1: Sulfate => Adenylyl sulfate. ATP + Sulfate <=> Diphosphate + Adenylyl sulfate (R00529, EC 2.7.7.4). Catalysed by sulfate adenylyltransferase subunit 1: F9278_37195, F9278_38235; sulfate adenylyltransferase subunit 2: cysD (F9278_37200), cysD (F9278_38240).
Step 2: Adenylyl sulfate => 3'-Phosphoadenylyl sulfate. ATP + Adenylyl sulfate <=> ADP + 3'-Phosphoadenylyl sulfate (R00509, EC 2.7.1.25). Catalysed by adenylylsulfate kinase: cysC (F9278_37205), cysC (F9278_38245).
Step 3: 3'-Phosphoadenylyl sulfate => Sulfite. Thioredoxin + 3'-Phosphoadenylyl sulfate <=> Thioredoxin disulfide + Sulfite + Adenosine 3',5'-bisphosphate (R02021, EC 1.8.4.8). Catalysed by phosphoadenosine phosphosulfate reductase: F9278_38250.
Step 4: Sulfite => Hydrogen sulfide. Hydrogen sulfide + 3 NADP+ + 3 H2O <=> Sulfite + 3 NADPH + 3 H+ (R00858, EC 1.8.1.2). Catalysed by sulfite reductase (NADPH) flavoprotein alpha-component: F9278_25695, F9278_37105. Alternatively: Hydrogen sulfide + 6 Oxidized ferredoxin + 3 H2O <=> Sulfite + 6 Reduced ferredoxin + 6 H+ (R00859, EC 1.8.7.1). Catalysed by sulfite reductase (ferredoxin): F9278_38260.

The pathway described above: Sulfur cycle - Streptomyces phaeolivaceus
KEGG pathway sphv01320
Class: Pathway map

Sulfur is one of the six most common chemical elements CHNOPS that constitute living organisms. This map shows a biogeochemical cycle of sulfur compounds and how different microorganisms are responsible for chemical transformations under different environments including atmospheric, hydrospheric and lithospheric environments. Details of chemical reactions and responsible enzymes are shown in map00920 for Sulfur metabolism. Here chemical transformations are represented by KEGG modules, including sulfur reduction from elemental sulfur to hydrogen sulfide by sulfur-reducing bacteria and archaea, sulfide oxidation from hydrogen sulfide to elemental sulfur by sulfur-oxidizing phototrophs, sulfur oxidataion from thiosulfate to sulfate by sulfur-oxidizing chemotrophs, dissimilatory sulfate reduction by sulfate-reducing bacteria and archaea, and assimilatory sulfate reduction by both prokaryotes and eukaryotes excluding animals.

## Modules complete in this genome
* Assimilatory sulfate reduction, sulfate => H2S (M00176)
